Peptidoglycan biosynthesis in Thermus oshimai
Subsystem of 56957.0 (lanl/friendlyNets), a genome-scale metabolic model of Thermus oshimai. It holds 7 reactions and 5 genes.
The model file names no subsystems; reactions are grouped by the subsystem or pathway that their identifiers have in BiGG, VMH, KEGG or MetaCyc, so a group may be only a fragment of its pathway.

- Ala-Ala + UDP-N-acetylmuramoyl-L-alanyl-gamma-D-glutamyl-L-lysine + ATP => ADP + Phosphate + H+ + UDPMurAc(oyl-L-Ala-D-gamma-Glu-L-Lys-D-Ala-D-Ala) in the cytosol. UDP-N-acetylmuramoyl-L-alanyl-D-glutamyl-L-lysine:alanyl-D-alanine (EC 6.3.2.10), encoded by AFV76167.1.
- Undecaprenylphosphate + UDPMurAc(oyl-L-Ala-D-gamma-Glu-L-Lys-D-Ala-D-Ala) <=> MurAc(oyl-L-Ala-D-gamma-Glu-L-Lys-D-Ala-D-Ala)-diphospho- undecaprenol + UMP in the cytosol. UDPMurAc(oyl-L-Ala-D-gamma-Glu-L-Lys-D-Ala-D-Ala):undecaprenyl-phosphate phospho-N-acetylmuramoyl-pentapeptide-transferase (EC 2.7.8.13), encoded by AFV76169.1.
- UDP-N-acetylmuramoyl-L-alanyl-D-glutamyl-6-carboxy-L-lysyl-D-alanyl- D-alanine + Undecaprenylphosphate <=> UMP + Undecaprenyl-diphospho-N-acetylmuramoyl-L-alanyl-D-glutamyl-meso-2-6-diaminopimeloyl-D-alanyl-D-alanine in the cytosol. UDP-N-acetylmuramoyl-L-alanyl-gamma-D-glutamyl-meso-2,6-diaminopimeloyl-D-alanyl-D-alanine:undecaprenyl-phosphate phospho-N-acetylmuramoyl-pentapeptide-transferase (EC 2.7.8.13), encoded by AFV76169.1.
- UDP-N-acetylglucosamine + Undecaprenyl-diphospho-N-acetylmuramoyl-L-alanyl-D-glutamyl-meso-2-6-diaminopimeloyl-D-alanyl-D-alanine <=> UDP + Undecaprenyl-diphospho-N-acetylmuramoyl--N-acetylglucosamine-L-ala-D-glu-meso-2-6-diaminopimeloyl-D-ala-D-ala in the cytosol. UDP-N-acetyl-D-glucosamine:undecaprenyl-diphospho-N-acetylmuramoyl-L-alanyl-gamma-D-glutamyl-meso-2,6-diaminopimeloyl-D-alanyl-D-alanine 4-beta-N-acetylglucosaminlytransferase (EC 2.4.1.227), encoded by AFV76172.1.
- UDP-N-acetylglucosamine + MurAc(oyl-L-Ala-D-gamma-Glu-L-Lys-D-Ala-D-Ala)-diphospho- undecaprenol <=> UDP + Undecaprenyl-diphospho-N-acetylmuramoyl-(N-acetylglucosamine)-L-alanyl-gamma-D-glutamyl-L-lysyl-D-alanyl-D-alanine in the cytosol. UDP-N-acetyl-D-glucosamine:N-acetyl-alpha-D-muramyl(oyl-L-Ala-gamma-D-Glu-L-Lys-D-Ala-D-Ala)-diphosphoundecaprenol 4-beta-N-acetylglucosaminlytransferase (EC 2.4.1.227), encoded by AFV76172.1.
- Undecaprenyl-diphospho-N-acetylmuramoyl-(N-acetylglucosamine)-L-alanyl-gamma-D-glutamyl-L-lysyl-D-alanyl-D-alanine + ATP + NH3 => Undecaprenyl-diphospho-N-acetylmuramoyl-(N-acetylglucosamine)-L-alanyl-D-isoglutaminyl-L-lysyl-D-alanyl-D-alanine + ADP + Phosphate + H+ in the cytosol. Undecaprenyl-diphospho-N-acetylmuramoyl-(N-acetylglucosamine)-L-alanyl-gamma-D-glutamyl-L-lysyl-D-alanyl-D-alanine:ammonia ligase (ADP-forming) (EC 6.3.5.-), encoded by AFV75579.1.
- H2O + Bactoprenyl diphosphate => Phosphate + 2 H+ + Undecaprenylphosphate in the cytosol. Undecaprenyl-diphosphate phosphohydrolase (EC 3.6.1.27), encoded by AFV77068.1.